Burkholderia.gladioli_15_model (LanCong07/maize): Exchange and demand reactions
Organism: Burkholderia gladioli
3 reactions.

Boundary reactions, extracellular space, both ways: L-Fucose; Propanoyl phosphate; Salicylate.